Organism: Homo sapiens
Category: Metabolic

Reactions:
1. NADH + Dihydroxyacetone phosphate + Hydrogen Ion => NAD + Glycerol 3-phosphate; catalysed by Glycerol-3-phosphate dehydrogenase [NAD(+)], cytoplasmic (GPD1)
2. Anteisopentacosanoyl-CoA + Glycerol 3-phosphate => Coenzyme A + LPA(a-25:0/0:0); catalysed by Glycerol-3-phosphate acyltransferase 1, mitochondrial (GPAM)
3. LPA(a-25:0/0:0) + Isooctadecanoyl-CoA => Coenzyme A + PA(a-25:0/i-18:0); catalysed by 1-acyl-sn-glycerol-3-phosphate acyltransferase alpha (AGPAT1)
4. PA(a-25:0/i-18:0) + Water => DG(a-25:0/i-18:0/0:0) + Phosphate; catalysed by Phosphatidate phosphatase LPIN1 (LPIN1)
5. Isohexadecanoyl-CoA + DG(a-25:0/i-18:0/0:0) => Coenzyme A + TG(a-25:0/i-18:0/i-16:0); catalysed by Diacylglycerol O-acyltransferase 1 (DGAT1)

Linked pathways:
Glycolysis via Dihydroxyacetone phosphate

Proteins:
Glycerol-3-phosphate acyltransferase 1, mitochondrial (GPAM, Q9HCL2); Glycerol-3-phosphate dehydrogenase [NAD(+)], cytoplasmic (GPD1, P21695); 1-acyl-sn-glycerol-3-phosphate acyltransferase alpha (AGPAT1, Q99943); Diacylglycerol O-acyltransferase 1 (DGAT1, O75907); Phosphatidate phosphatase LPIN1 (LPIN1, Q14693)

Metabolites:
Anteisopentacosanoyl-CoA; Coenzyme A; DG(a-25:0/i-18:0/0:0); Dihydroxyacetone phosphate; Glycerol 3-phosphate; Hydrogen Ion; Isohexadecanoyl-CoA; Isooctadecanoyl-CoA; LPA(a-25:0/0:0); NAD; NADH; PA(a-25:0/i-18:0); Phosphate; TG(a-25:0/i-18:0/i-16:0); Water

Summary:
A triglyceride (TG, triacylglycerol, TAG, or triacylglyceride) is an ester derived from glycerol and three fatty acids. Triglycerides are the main constituents of body fat in humans and other animals, as well as vegetable fat. They are also present in the blood to enable the bidirectional transference of adipose fat and blood glucose from the liver, and are a major component of human skin oils. (Wikipedia) De novo biosynthesis of triglycerides is also known as the phosphatidic acid pathway, and it is mainly associated with the liver and adipose tissue. All membrane-localized enzymes are coloured dark green in the image. First, dihydroxyacetone phosphate (or glycerone phosphate) from glycolysis is used by the cytosolic enzyme glycerol-3-phosphate dehydrogenase [NAD(+)] to synthesize sn-glycerol 3-phosphate. Second, the mitochondrial outer membrane enzyme glycerol-3-phosphate acyltransferase esterifies an acyl-group to the sn-1 position of sn-glycerol 3-phosphate to form 1-acyl-sn-glycerol 3-phosphate (lysophosphatidic acid or LPA). The next three steps are localized to the endoplasmic reticulum membrane. The enzyme 1-acyl-sn-glycerol-3-phosphate acyltransferase converts LPA into phosphatidic acid (1,2-diacyl-sn-glycerol 3-phosphate) by esterifying an acyl-group to the sn-2 position of the glycerol backbone. Next, magnesium-dependent phosphatidate phosphatase catalyzes the conversion of phosphatidic acid into diacylglycerol. Last, the enzyme diacylglycerol O-acyltransferase synthesizes triacylglycerol from diacylglycerol and a fatty acyl-CoA.

References:
PMID 18238778, PMID 21873652, PMID 16214399, PMID 8944226, PMID 24549054, PMID 7772607, PMID 14702039, PMID 17974005

Pathway: De Novo Triacylglycerol Biosynthesis TG(a-25:0/i-18:0/i-16:0) (SMP0039453, PW040357)